Rectum.out.p_ctg.gfa.seq.fa.len.circular.fa.179 (ParkinsonLab/ChickenGIT_modeling): pentose phosphate pathway (non-oxidative branch) II
Organism: an organism or community that the file does not name
6 reactions and 2 genes.

1. diphosphate:D-fructose-6-phosphate 1-phosphotransferase, EC 2.7.1.90
   PPi + D-fructose-6-phosphate => Phosphate + H+ + D-fructose-1,6-bisphosphate  (cytosol)
   Genes: Rectum_out_p_ctg_gfa_seq_fa_len_circular_1627349_1626216

2. D-fructose-1,6-bisphosphate D-glyceraldehyde-3-phosphate-lyase (glycerone-phosphate-forming), EC 4.1.2.13, 4.1.2.7
   D-fructose-1,6-bisphosphate <=> Glycerone-phosphate + Glyceraldehyde3-phosphate  (cytosol)
   Genes: Rectum_out_p_ctg_gfa_seq_fa_len_circular_1373366_1374295

3. Sedoheptulose 1,7-bisphosphate D-glyceraldehyde-3-phosphate-lyase, EC 4.1.2.13, 4.1.2.7
   Sedoheptulose 1,7-bisphosphate <=> Glycerone-phosphate + D-Erythrose4-phosphate  (cytosol)
   Genes: Rectum_out_p_ctg_gfa_seq_fa_len_circular_1373366_1374295

4. D-Fructose 1-phosphate D-glyceraldehyde-3-phosphate-lyase, EC 4.1.2.13, 4.1.2.7
   D-fructose-1-phosphate <=> Glycerone-phosphate + D-Glyceraldehyde  (cytosol)
   Genes: Rectum_out_p_ctg_gfa_seq_fa_len_circular_1373366_1374295

5. beta-D-fructose-1,6-bisphosphate D-glyceraldehyde-3-phosphate-lyase (glycerone-phosphate-forming), EC 4.1.2.13, 4.1.2.7
   1,6-di-O-phosphonato-beta-D-fructofuranose <=> Glycerone-phosphate + Glyceraldehyde3-phosphate  (cytosol)
   Genes: Rectum_out_p_ctg_gfa_seq_fa_len_circular_1373366_1374295

6. diphosphate:beta-D-fructose-6-phosphate 1-phosphotransferase, EC 2.7.1.90
   PPi + 6-O-phosphonato-beta-D-fructofuranose => Phosphate + H+ + 1,6-di-O-phosphonato-beta-D-fructofuranose  (cytosol)
   Genes: Rectum_out_p_ctg_gfa_seq_fa_len_circular_1627349_1626216

Genes: Rectum_out_p_ctg_gfa_seq_fa_len_circular_1627349_1626216, Rectum_out_p_ctg_gfa_seq_fa_len_circular_1373366_1374295